Starch and sucrose metabolism in Bacteroides fragilis 638R
Subsystem of AGORA2 Bacteroides fragilis 638R, a genome-scale metabolic model of Bacteroides fragilis 638R, version 2.01. It holds 23 reactions and 23 genes.

- 8 Water + starch, structure 1 (1,6-{7[1,4-Glc], 4[1,4-Glc]}) -> 8 D-glucose + starch, structure 2 (1,6-{2[1,4-Glc], [1,4-Glc]}) in the periplasm. Alpha-Amylase, Extracellular (Strch1 -> Strch2), periplasmatic, no gene assigned.
- Water + starch, structure 2 (1,6-{2[1,4-Glc], [1,4-Glc]}) -> D-glucose + Maltose in the periplasm. Oligo-1, 6-Glucosidase (Strch2 ->Strch3), Extracellular, periplasmatic, no gene assigned.
- glycogen, structure 2 (glycogenin-1,6-{7[1,4-Glc], 4[1,4-Glc]}) + 8 Water -> 8 D-glucose + glycogen, structure 4 (glycogenin-1,6-{2[1,4-Glc], [1,4-Glc]}) in the periplasm. Alpha-Amylase, Extracellular (Glygn2 -> Glygn4), periplasmatic, no gene assigned.
- glycogen, structure 4 (glycogenin-1,6-{2[1,4-Glc], [1,4-Glc]}) + Water -> D-glucose + glycogen, structure 5 (glycogenin-2[1,4-Glc]) in the periplasm. Oligo-1, 6-Glucosidase (Glygn4 -> Glygn5), Extracellular, periplasmatic, no gene assigned.
- glycogen, structure 5 (glycogenin-2[1,4-Glc]) + Water -> Tyr-194 of apo-glycogenin protein (primer for glycogen synthesis) + Maltose in the periplasm. Glucoamylase, Extracellular (Glygn5 -> Malt), periplasmatic, no gene assigned.
- Amylopectin, 900 repeat units + 299 Water -> 300 maltotriose in the periplasm. Amylopectin hydrolysis, periplasmatic, no gene assigned.
- amylose (n=300 repeat units, alpha-1,4-glc) + 199 Water -> 100 D-glucose + 100 Maltose in the periplasm. amylose hydrolysis by alpha-1,4-amylase, periplasmatic, no gene assigned.
- cellobiose + Water -> 2 D-glucose in the cytosol. 1,4-beta-D-Glucan glucohydrolase (EC 3.2.1.21), encoded by 862962.26.peg.835 or 862962.26.peg.938 or 862962.26.peg.337 or 862962.26.peg.3004 or 862962.26.peg.2999 or 862962.26.peg.844.
- Water + alpha-Methyl-D-glucoside <-> D-glucose + methanol in the cytosol. beta-glucosidase (methyl-alpha-D-glucoside) (EC 3.2.1.21), encoded by 862962.26.peg.835 or 862962.26.peg.938 or 862962.26.peg.337 or 862962.26.peg.3004 or 862962.26.peg.2999 or 862962.26.peg.844.
- Water + beta-Methylglucoside <-> D-glucose + methanol in the cytosol. beta-glucosidase (EC 3.2.1.21), encoded by 862962.26.peg.835 or 862962.26.peg.938 or 862962.26.peg.337 or 862962.26.peg.3004 or 862962.26.peg.2999 or 862962.26.peg.844.
- Maltose + hydrogenphosphate <-> beta D-Glucose 1-phosphate + D-glucose in the cytosol. Maltose phosphorylase (EC 2.4.1.8), encoded by 862962.26.peg.3279 and 862962.26.peg.3279.
- hydrogenphosphate + Trehalose <-> beta D-Glucose 1-phosphate + D-glucose in the cytosol. alpha,alpha-Trehalose:orthophosphate beta-D-glucosyltransferase (EC 2.4.1.64), encoded by 862962.26.peg.3279 and 862962.26.peg.3279.
- Dextrin + 5 Water -> 6 D-glucose in the cytosol. Maltodextrin glucosidase (dextrin) (EC 3.2.1.20), no gene assigned.
- Glycogen + proton + hydrogenphosphate <-> D-Glucose 1-phosphate + glycogen(n-1) in the cytosol. Glycogen phosphorylase (EC 2.4.1.1), encoded by 862962.26.peg.2833.
- CTP + D-Glucose 1-phosphate + proton <-> CDPglucose + Diphosphate in the cytosol. Glucose-1-phosphate cytidylyltransferase (EC 2.7.7.33), encoded by 862962.26.peg.3623 or 862962.26.peg.2670 or 862962.26.peg.805.
- Water + maltotriose -> D-glucose + Maltose in the cytosol. Maltodextrin Glucosidase (Maltotriose) (EC 3.2.1.20), no gene assigned.
- Maltose + maltotriose -> D-glucose + Maltotetraose in the cytosol. Amylomaltase (maltotriose) (EC 2.4.1.25), encoded by 862962.26.peg.3840.
- Maltose + Maltotetraose -> D-glucose + maltopentaose in the cytosol. Amylomaltase (maltotetraose) (EC 2.4.1.25), encoded by 862962.26.peg.3840.
- Maltose + maltopentaose -> D-glucose + Maltohexaose in the cytosol. Amylomaltase (maltopentaose) (EC 2.4.1.25), encoded by 862962.26.peg.3840.
- Maltose + Maltohexaose -> D-glucose + maltoheptaose in the cytosol. Amylomaltase (maltohexaose) (EC 2.4.1.25), encoded by 862962.26.peg.3840.
- Water + Maltose -> 2 D-glucose in the cytosol. Alpha-Glucosidase (EC 3.2.1.20), encoded by (862962.26.peg.1279 or 862962.26.peg.3451 or 862962.26.peg.1146 or 862962.26.peg.3994 or 862962.26.peg.561 or 862962.26.peg.1337) or 862962.26.peg.1410.
- Acetyl-CoA + Maltose <-> Acetyl-maltose + Coenzyme A in the cytosol. maltose O-acetyltransferase (EC 2.3.1.79), encoded by 862962.26.peg.1973 or 862962.26.peg.3446 or 862962.26.peg.4028.
- Water + Trehalose -> 2 D-glucose in the cytosol. Alpha, Alpha-Trehalase (EC 3.2.1.28), encoded by 862962.26.peg.1765.